AGORA2 Ureaplasma urealyticum serovar 2 str ATCC 27814: Nucleotide salvage pathway
Organism: Ureaplasma urealyticum serovar 2 str ATCC 27814
4 reactions and 7 genes.

- Adenine + 5-Phospho-alpha-D-ribose 1-diphosphate → AMP + Diphosphate in the cytosol. Adenine Phosphoribosyltransferase (EC 2.4.2.7, 2.4.2.8), encoded by WP_004027465.1 or UUR2_RS02705 or UUR2_RS02640 or WP_004025673.1. Rhea 16612; KEGG R00190; MetaNetX MNXR95482.
- Guanine + 5-Phospho-alpha-D-ribose 1-diphosphate → GMP + Diphosphate in the cytosol. Guanine Phosphoribosyltransferase (EC 2.4.2.22, 2.4.2.7, 2.4.2.8), encoded by UUR2_RS00595. Rhea 25427; KEGG R01229; MetaNetX MNXR100409.
- Hypoxanthine + 5-Phospho-alpha-D-ribose 1-diphosphate → IMP + Diphosphate in the cytosol. Hypoxanthine Phosphoribosyltransferase (Hypoxanthine) (EC 2.4.2.8), encoded by UUR2_RS00595. Rhea 17976; KEGG R01132; MetaNetX MNXR100752.
- 5-Phospho-alpha-D-ribose 1-diphosphate + uracil → Diphosphate + UMP in the cytosol. uracil phosphoribosyltransferase (EC 2.4.2.9), encoded by unknown gene and (WP_004026150.1 or UUR2_RS00685). KEGG R00966; MetaNetX MNXR105142.

Genes: WP_004027465.1, UUR2_RS02705, UUR2_RS02640, WP_004025673.1, UUR2_RS00595, WP_004026150.1, UUR2_RS00685